KBase model GCF_001908775.1: Vitamin B6 metabolism
Organism: Xanthomonas hortorum pv. gardneri
11 reactions and 7 genes.
The model file names no subsystems; reactions are grouped by the subsystem or pathway that their identifiers have in BiGG, VMH, KEGG or MetaCyc, so a group may be only a fragment of its pathway.

1. pyridoxine 5'-phosphate synthase, EC 2.6.99.2
   1-deoxy-D-xylulose5-phosphate + 3-Amino-2-oxopropyl phosphate -> 2 H2O + Phosphate + H+ + Pyridoxine phosphate  (cytosol)
   Genes: BI317_RS00345

2. ATP:pyridoxine 5'-phosphotransferase, EC 2.7.1.-, 2.7.1.35
   ATP + Pyridoxol <-> ADP + H+ + Pyridoxine phosphate  (cytosol)
   Genes: BI317_RS15620

3. Pyridoxine 5-phosphate:oxygen oxidoreductase (deaminating), EC 1.4.3.5
   O2 + Pyridoxine phosphate -> Pyridoxal phosphate + H2O2  (cytosol)
   Genes: BI317_RS10940

4. ATP:pyridoxal 5'-phosphotransferase, EC 2.7.1.35
   ATP + Pyridoxal <-> ADP + Pyridoxal phosphate + H+  (cytosol)
   Genes: BI317_RS15620

5. D-erythrose 4-phosphate:NAD+ oxidoreductase, EC 1.2.1.72
   H2O + NAD + D-Erythrose4-phosphate -> NADH + 2 H+ + 4-Phosphoerythronate  (cytosol)
   Genes: BI317_RS18845

6. NAD-dependent threonine 4-phosphate dehydrogenase, EC 1.1.1.262
   NAD + 4-(Phosphonooxy)-threonine <-> NADH + H+ + 2-Amino-3-oxo-4-phosphonooxybutyrate  (cytosol)
   Genes: BI317_RS05150

7. O-Phospho-4-hydroxy-L-threonine phospho-lyase (adding water), EC 4.2.3.1
   H2O + 4-(Phosphonooxy)-threonine -> Phosphate + 4-Hydroxy-L-threonine  (cytosol)
   Genes: BI317_RS13650

8. ATP:pyridoxal 5'-phosphotransferase, EC 2.7.1.35
   ATP + PM <-> ADP + H+ + Pyridoxamine phosphate  (cytosol)
   Genes: BI317_RS15620

9. Pyridoxamine-5'-phosphate:oxygen oxidoreductase (deaminating), EC 1.4.3.5
   H2O + O2 + Pyridoxamine phosphate -> NH3 + Pyridoxal phosphate + H2O2  (cytosol)
   Genes: BI317_RS10940

10. O-Phospho-4-hydroxy-L-threonine:2-oxoglutarate aminotransferase, EC 2.6.1.52
   2-Oxoglutarate + 4-(Phosphonooxy)-threonine <-> L-Glutamate + 2-Oxo-3-hydroxy-4-phosphobutanoate  (cytosol)
   Genes: BI317_RS16990

11. Pyridoxal 5-phosphate synthase
   L-Glutamine + Glyceraldehyde3-phosphate + D-Ribulose5-phosphate -> 3 H2O + Phosphate + Pyridoxal phosphate + L-Glutamate + H+  (cytosol)